One subsystem of 1382920.3 (emmamglass/Bacterial_Pathogens_GENRE_Database), a genome-scale metabolic model of Helicobacter pylori oki102: 6 reactions and 4 genes.
The model file names no subsystems; reactions are grouped by the subsystem or pathway that their identifiers have in BiGG, VMH, KEGG or MetaCyc, so a group may be only a fragment of its pathway.
Identifiers like hpy:HP1583 are KEGG genes, often of other species, which seem to stand in for this genome's matching genes.

reaction | equation | compartment | EC | gene rule | PMID
NAD-dependent threonine 4-phosphate dehydrogenase | 4-(Phosphonooxy)-threonine + NAD ⇌ 2-Amino-3-oxo-4-phosphonooxybutyrate + NADH + H+ | cytosol | 1.1.1.262 | hpy:HP1583 or rhj:HZY79_12550 | -
rxn05116 | H+ + 2-Amino-3-oxo-4-phosphonooxybutyrate → 3-Amino-2-oxopropyl phosphate + CO2 | cytosol | - | hpy:HP1583 or rhj:HZY79_12550 | -
pyridoxine 5'-phosphate synthase | 3-Amino-2-oxopropyl phosphate + 1-deoxy-D-xylulose5-phosphate → Pyridoxine phosphate + 2 H2O + Phosphate + H+ | cytosol | 2.6.99.2 | hpyb:HPOKI102_08115 | -
O-Phospho-4-hydroxy-L-threonine phospho-lyase (adding water) | H2O + 4-(Phosphonooxy)-threonine → 4-Hydroxy-L-threonine + Phosphate | cytosol | 4.2.3.1 | hpyb:HPOKI102_00780 | -
Pyridoxine:NADP+ 4-oxidoreductase | Pyridoxol + NADP ⇌ Pyridoxal + NADPH + H+ | cytosol | 1.1.1.65 | - | -
ATP:pyridoxal 5'-phosphotransferase | ATP + Pyridoxal ⇌ ADP + Pyridoxal phosphate + H+ | cytosol | 2.7.1.35 | - | -

Subsystem: Vitamin B6 metabolism